Methylglyoxal Metabolism in Achromobacter xylosoxidans
Subsystem of Achromobacter xylosoxidans GCA_036035015.1 (cristalzucsd/Achromobacter_xylosoxidans), a genome-scale metabolic model of Achromobacter xylosoxidans. It holds 6 reactions and 8 genes.
The model file names no subsystems; reactions are grouped by the subsystem or pathway that their identifiers have in BiGG, VMH, KEGG or MetaCyc, so a group may be only a fragment of its pathway.

- Dihydroxyacetone phosphate → Phosphate + Methylglyoxal in the cytoplasm. Methylglyoxal synthase (EC 4.2.3.3), encoded by G_MEC6410966__46__1.
- Reduced glutathione + Methylglyoxal → (R)-S-Lactoylglutathione in the cytoplasm. Lactoylglutathione lyase (EC 4.4.1.5), encoded by G_MEC6412998__46__1.
- (R)-S-Lactoylglutathione + H2O → H+ + Reduced glutathione + D-Lactate in the cytoplasm. Hydroxyacylglutathione hydrolase (EC 3.1.2.6), encoded by G_MEC6407980__46__1.
- H+ + Methylglyoxal + NADPH → NADP+ + Acetol cytosol in the cytoplasm. Aldose reductase (methylglyoxal) (EC 1.1.1.-), encoded by G_MEC6409647__46__1 or G_MEC6413416__46__1 or G_MEC6410042__46__1.
- H+ + Methylglyoxal + NADH → NAD+ + D-Lactaldehyde in the cytoplasm. D-Lactaldehyde:NAD+ 1-oxidoreductase (EC 1.1.1.79, 1.1.1.78), encoded by G_MEC6410471__46__1.
- H+ + Methylglyoxal + NADH → NAD+ + Acetol cytosol in the cytoplasm. Aldose reductase (methylglyoxal) (nadh), encoded by G_MEC6409846__46__1.

Genes: G_MEC6412998__46__1, G_MEC6407980__46__1, G_MEC6409647__46__1, G_MEC6413416__46__1, G_MEC6410042__46__1, G_MEC6410471__46__1, G_MEC6410966__46__1, G_MEC6409846__46__1